One subsystem of AGORA2 Salmonella enterica subsp enterica serovar Montevideo str SARB30, a genome-scale metabolic model of Salmonella enterica subsp enterica serovar Montevideo str SARB30, version 2.01: 4 reactions and 10 genes.

1. Retinol Dehydrogenase (All-Trans), EC 1.1.1.1, 1.1.1.105
   NAD+ + All-trans-Retinol <=> H+ + NADH + All-trans-Retinal  (cytosol)
   Genes: WP_000152564.1 or WP_000864934.1 or WP_000645184.1 or SEEM030_RS30720 or SEEM030_RS41790 or SEEM030_RS40890

2. Retinol Isomerase (11-Cis), EC 5.2.1.7
   All-trans-Retinol <=> 11-cis-retinol  (cytosol)
   Genes: WP_001216339.1

3. Long-Chain-Alcohol O-Fatty-Acyltransferase, EC 2.3.1.75, 2.3.1.76, 2.3.1.135
   Palmitoyl-CoA (n-C16:0CoA) + 11-cis-retinol <=> 11-Cis-Retinyl-Palmitate + CoA  (cytosol)
   Genes: WP_000086692.1 or SEEM030_RS24950 or WP_000582934.1

4. Acyl-CoA:retinol O-acyltransferase
   Acyl coenzyme A + All-trans-Retinol <=> Retinyl Ester + CoA + H+  (cytosol)
   Genes: WP_000582934.1 or SEEM030_RS24950 or WP_000086692.1

Subsystem: Vitamin A metabolism